A KEGG organism pathway
Organism: Chlamydia trachomatis D/SotonD1 (Prokaryotes > Bacteria > Chlamydiota > Chlamydia)
Genes are placed on KEGG's reference pathway by orthology. The organism may not use every step.
Only part of this genome's gene assignments is listed here.

[Genes]
* SOTOND1_00812: phospho-N-acetylmuramoyl-pentapeptide-transferase [K01000; EC 2.7.8.13]
* SOTOND1_00817: bifunctional D-alanyl-alanine synthetase A/UDP-N-acetylmuramate--L-alanine ligase [K01921; EC 6.3.2.4]
* SOTOND1_00811: putative bifunctional UDP-N-acetylmuramoylalanyl-D-glutamate--2,6-diaminopimelate ligase/UDP-N-acetylmuramoyl-tripeptide:D-alanyl-D-alanine ligase [K01929; EC 6.3.2.10]
* SOTOND1_00816: undecaprenyldiphospho-muramoylpentapeptide beta-N-acetylglucosaminyltransferase [K02563; EC 2.4.1.227]

Name of this pathway: Vancomycin resistance - Chlamydia trachomatis D/SotonD1
KEGG pathway ctrd01502
Class: Human Diseases > Drug resistance: antimicrobial
